One subsystem of AGORA2 Lactobacillus ruminis DSM 20403 NBRC 102161, a genome-scale metabolic model of Lactobacillus ruminis DSM 20403 NBRC 102161, version 2.01: 4 reactions and 4 genes.
Reactions are grouped by the subsystem they have in other AGORA2 strains.

1. Ferroxidase, EC 1.16.3.1
   4 Fe2+ + 4 proton + O2 -> 4 Fe3+ + 2 Water  (cytoplasm)
   Genes: LRU01S_RS03375

2. GTP diphosphokinase, EC 2.7.6.5
   ATP + GTP -> AMP + Guanosine 3-diphosphate 5-triphosphate + proton  (cytoplasm)
   Genes: LRU01S_RS00995 or LRU01S_RS04335

3. Riboflavin Kinase, EC 2.7.1.26
   ATP + Riboflavin -> ADP + FMN + proton  (cytoplasm)
   Genes: LRU01S_RS00095 and LRU01S_RS00095

4. FMN Adenylyltransferase, EC 2.7.7.2
   ATP + FMN + proton -> Flavin adenine dinucleotide oxidized + Diphosphate  (cytoplasm)
   Genes: LRU01S_RS00095 and LRU01S_RS00095

Genes: LRU01S_RS03375, LRU01S_RS00095, LRU01S_RS00995, LRU01S_RS04335

Subsystem: Vitamin B2 metabolism